One subsystem of SRR9205582.asm1 (Gibbons-Lab/2021_microbiome_course_data), a genome-scale metabolic model of an organism or community that the file does not name: 24 reactions and 26 genes.
The model file names no subsystems; reactions are grouped by the subsystem or pathway that their identifiers have in BiGG, VMH, KEGG or MetaCyc, so a group may be only a fragment of its pathway.

1. Amidase, EC 3.5.1.11, 3.5.1.4
   H2O + 2 Phenylacetamide → Ammonium + Phenylacetic acid  (cytosol)
   Genes: k141_707_6
   KEGG R02540; MetaNetX MNXR95813

2. 3-deoxy-D-arabino-heptulosonate 7-phosphate synthetase, EC 2.5.1.54
   D-Erythrose 4-phosphate + H2O + Phosphoenolpyruvate → 2-Dehydro-3-deoxy-D-arabino-heptonate 7-phosphate + Phosphate  (cytosol)
   Genes: k141_1522_1 or k141_619_100 or k141_619_173
   Rhea 14717, 14718; KEGG R01826; MetaNetX MNXR97218

3. 3-dehydroquinate synthase, EC 4.2.3.4
   2-Dehydro-3-deoxy-D-arabino-heptonate 7-phosphate → 3-Dehydroquinate + Phosphate  (cytosol)
   Genes: k141_381_79
   Rhea 21968, 21969; KEGG R03083; MetaNetX MNXR97447

4. 3-dehydroquinate dehydratase, irreversible, EC 4.2.1.10
   3-Dehydroquinate → 3-Dehydroshikimate + H2O  (cytosol)
   Genes: k141_381_79 or k141_619_264
   Rhea 21096, 21097; KEGG R03084; MetaNetX MNXR97449

5. Shikimate dehydrogenase, EC 1.1.1.25, 1.1.1.282
   3-Dehydroshikimate + H+ + Nicotinamide adenine dinucleotide phosphate - reduced ⇌ Nicotinamide adenine dinucleotide phosphate + Shikimate  (cytosol)
   Genes: k141_381_79 or k141_707_189
   Rhea 17737, 17738; KEGG R02413; MetaNetX MNXR104378

6. Shikimate kinase, EC 2.7.1.71
   ATP + Shikimate → ADP + H+ + Shikimate 5-phosphate  (cytosol)
   Genes: k141_381_79 or k141_814_314
   Rhea 13121, 13122; KEGG R02412; MetaNetX MNXR104379

7. 3-phosphoshikimate 1-carboxyvinyltransferase, EC 2.5.1.19
   Phosphoenolpyruvate + Shikimate 5-phosphate ⇌ 5-O-(1-Carboxyvinyl)-3-phosphoshikimate + Phosphate  (cytosol)
   Genes: k141_1262_1 or k141_381_79 or k141_707_113
   Rhea 21256, 21257; KEGG R03460; MetaNetX MNXR103226

8. Chorismate synthase, EC 4.2.3.5
   5-O-(1-Carboxyvinyl)-3-phosphoshikimate → Chorismate + Phosphate  (cytosol)
   Genes: k141_707_117
   Rhea 21020, 21021; KEGG R01714; MetaNetX MNXR96709

9. Anthranilate synthase, EC 4.1.3.27
   Chorismate + L-Glutamine → Anthranilate + L-Glutamate + H+ + Pyruvate  (cytosol)
   Genes: k141_1558_193 or k141_1558_194 or k141_707_166 or (k141_1558_193 and k141_1558_194) or (k141_1558_194 and k141_707_166)
   Rhea 21732, 21733; KEGG R00986; MetaNetX MNXR95843

10. Anthranilate phosphoribosyltransferase, EC 2.4.2.18
   Anthranilate + 5-Phospho-alpha-D-ribose 1-diphosphate → Diphosphate + N-(5-Phospho-D-ribosyl)anthranilate  (cytosol)
   Genes: k141_1558_193 or k141_1558_194
   Rhea 11768, 11769; KEGG R01073; MetaNetX MNXR95842

11. Phosphoribosylanthranilate isomerase (irreversible), EC 5.3.1.24
   N-(5-Phospho-D-ribosyl)anthranilate → 1-(2-Carboxyphenylamino)-1-deoxy-D-ribulose 5-phosphate  (cytosol)
   Genes: k141_1558_191
   Rhea 21540, 21541; KEGG R03509; MetaNetX MNXR103156

12. Indole-3-glycerol-phosphate synthase, EC 4.1.1.48
   1-(2-Carboxyphenylamino)-1-deoxy-D-ribulose 5-phosphate + H+ → C'-(3-Indolyl)-glycerol 3-phosphate + CO2 + H2O  (cytosol)
   Genes: k141_1558_192
   Rhea 23476, 23477; KEGG R03508; MetaNetX MNXR100814

13. Tryptophan synthase (indoleglycerol phosphate), EC 4.2.1.20
   C'-(3-Indolyl)-glycerol 3-phosphate + L-Serine → Glyceraldehyde 3-phosphate + H2O + L-Tryptophan  (cytosol)
   Genes: k141_1558_189 or k141_1558_190 or k141_1558_24 or (k141_1558_189 and k141_1558_190) or (k141_1558_189 and k141_1558_190 and k141_1558_24)
   Rhea 10532, 10533; KEGG R02722; MetaNetX MNXR104343

14. Tryptophanase (L-tryptophan), EC 4.1.99.1
   H2O + L-Tryptophan ⇌ Indole + Ammonium + Pyruvate  (cytosol)
   Genes: k141_707_209
   Rhea 19553, 19554; KEGG R00673; MetaNetX MNXR104941

15. Tryptophan synthase (indole), EC 4.2.1.122, 4.2.1.20
   Indole + L-Serine → H2O + L-Tryptophan  (cytosol)
   Genes: k141_1558_190 or k141_1558_24 or (k141_1558_189 and k141_1558_190)
   Rhea 26434, 26435; KEGG R00674; MetaNetX MNXR104946

16. Tryptophan synthase (indoleglycerol phosphate), EC 4.1.2.8, 4.2.1.20
   C'-(3-Indolyl)-glycerol 3-phosphate → Glyceraldehyde 3-phosphate + Indole  (cytosol)
   Genes: k141_1558_189 or k141_1558_190 or (k141_1558_189 and k141_1558_190)
   Rhea 14081, 14082; KEGG R02340; MetaNetX MNXR99889

17. Phenylalanine transaminase, EC 2.6.1.1, 2.6.1.5, 2.6.1.57, 2.6.1.9
   2-Oxoglutarate + L-Phenylalanine ⇌ L-Glutamate + Phenylpyruvate  (cytosol)
   Genes: k141_1558_134 or k141_1780_6 or k141_707_22 or k141_985_7
   Rhea 25152, 25153; KEGG R00694; MetaNetX MNXR126234

18. Tyrosine transaminase, EC 2.6.1.1, 2.6.1.5, 2.6.1.57, 2.6.1.9
   2-Oxoglutarate + L-Tyrosine ⇌ 3-(4-Hydroxyphenyl)pyruvate + L-Glutamate  (cytosol)
   Genes: k141_1558_134 or k141_1780_6 or k141_707_22 or k141_985_7
   Rhea 15093, 15094; KEGG R00734; MetaNetX MNXR105000

19. Tyrosine transaminase  irreversible, EC 2.6.1.1, 2.6.1.5, 2.6.1.57, 2.6.1.9
   3-(4-Hydroxyphenyl)pyruvate + L-Glutamate → 2-Oxoglutarate + L-Tyrosine  (cytosol)
   Genes: k141_1558_134
   Rhea 15093, 15094; KEGG R00734; MetaNetX MNXR105000

20. Chorismate mutase, EC 5.4.99.5
   Chorismate → Prephenate  (cytosol)
   Genes: k141_1114_40
   Rhea 13897, 13898; KEGG R01715; MetaNetX MNXR96708

21. Prephenate dehydrogenase, EC 1.3.1.12
   Nicotinamide adenine dinucleotide + Prephenate → 3-(4-Hydroxyphenyl)pyruvate + CO2 + Nicotinamide adenine dinucleotide - reduced  (cytosol)
   Genes: k141_1114_40 or k141_707_113 or k141_814_257
   Rhea 13869, 13870; KEGG R01728; MetaNetX MNXR103121

22. Prephenate dehydratase, EC 4.2.1.51, 4.2.1.91
   H+ + Prephenate → CO2 + H2O + Phenylpyruvate  (cytosol)
   Genes: k141_1114_40
   Rhea 21648, 21649; KEGG R01373; MetaNetX MNXR126086

23. Quinate dehydrogenase, EC 1.1.1.24, 1.1.1.282
   Nicotinamide adenine dinucleotide + Quinate → 3-Dehydroquinate + H+ + Nicotinamide adenine dinucleotide - reduced  (cytosol)
   Genes: k141_707_189
   Rhea 22364, 22365; KEGG R01872; MetaNetX MNXR103398

24. Quinate dehydrogenase (NADP)
   Nicotinamide adenine dinucleotide phosphate + Quinate → 3-Dehydroquinate + H+ + Nicotinamide adenine dinucleotide phosphate - reduced  (cytosol)
   Genes: k141_707_189

Subsystem: Tyrosine, Tryptophan, and Phenylalanine Metabolism